One subsystem of bin21.fa_assembly.RAST.mdl (vicru93/Community-scale-metabolic-modelling-in-AD), a genome-scale metabolic model of an organism or community that the file does not name: 16 reactions and 25 genes.
The model file names no subsystems; reactions are grouped by the subsystem or pathway that their identifiers have in BiGG, VMH, KEGG or MetaCyc, so a group may be only a fragment of its pathway.

1. UDP-glucose:NAD+ 6-oxidoreductase, EC 1.1.1.22
   H2O + 2 NAD + UDP-glucose ⇌ 2 NADH + 3 H+ + UDPglucuronate  (cytosol)
   Genes: bin21.fa_assembly.RAST.CDS.1062 and bin21.fa_assembly.RAST.CDS.1062_mRNA

2. ATP:D-ribulose 5-phosphotransferase, EC 2.7.1.47, 2.7.1.16
   ATP + D-Ribulose → ADP + H+ + D-Ribulose5-phosphate  (cytosol)
   Genes: bin21.fa_assembly.RAST.CDS.1692 and bin21.fa_assembly.RAST.CDS.1692_mRNA

3. 5-Dehydro-4-deoxy-D-glucuronate ketol-isomerase, EC 5.3.1.17
   5-Dehydro-4-deoxy-D-glucuronate ⇌ 2,5-Diketo-3-deoxy-D-gluconate  (cytosol)
   Genes: bin21.fa_assembly.RAST.CDS.1476_mRNA and bin21.fa_assembly.RAST.CDS.1476

4. 2-Dehydro-3-deoxy-D-gluconate:NAD+ 5-oxidoreductase, EC 1.1.1.125, 1.1.1.127
   NAD + 2-keto-3-deoxygluconate ⇌ NADH + H+ + 2,5-Diketo-3-deoxy-D-gluconate  (cytosol)
   Genes: bin21.fa_assembly.RAST.CDS.1475

5. L-Arabinose aldose-ketose-isomerase, EC 5.3.1.4
   L-Arabinose ⇌ L-Ribulose  (cytosol)
   Genes: bin21.fa_assembly.RAST.CDS.1690_mRNA and bin21.fa_assembly.RAST.CDS.1690

6. ATP:L-ribulose 5-phosphotransferase, EC 2.7.1.16
   ATP + L-Ribulose → ADP + H+ + L-ribulose-5-phosphate  (cytosol)
   Genes: bin21.fa_assembly.RAST.CDS.1692 and bin21.fa_assembly.RAST.CDS.1692_mRNA

7. L-ribulose-5-phosphate 4-epimerase, EC 5.1.3.4
   L-ribulose-5-phosphate ⇌ D-Xylulose5-phosphate  (cytosol)
   Genes: bin21.fa_assembly.RAST.CDS.1689_mRNA and bin21.fa_assembly.RAST.CDS.1689

8. D-xylose aldose-ketose-isomerase, EC 5.3.1.5
   Xylose ⇌ D-Lyxulose  (cytosol)
   Genes: bin21.fa_assembly.RAST.CDS.684

9. ATP:D-xylulose 5-phosphotransferase, EC 2.7.1.17
   ATP + D-Lyxulose → ADP + H+ + D-Xylulose5-phosphate  (cytosol)
   Genes: bin21.fa_assembly.RAST.CDS.685 and bin21.fa_assembly.RAST.CDS.685_mRNA

10. D-Galacturonate aldose-ketose-isomerase, EC 5.3.1.12
   D-Galacturonate ⇌ D-Tagaturonate  (cytosol)
   Genes: bin21.fa_assembly.RAST.CDS.1596_mRNA and bin21.fa_assembly.RAST.CDS.1596

11. D-Galacturonate aldose-ketose-isomerase, EC 5.3.1.12
   galacturonate ⇌ D-Tagaturonate  (cytosol)
   Genes: bin21.fa_assembly.RAST.CDS.1596_mRNA and bin21.fa_assembly.RAST.CDS.1596

12. ATP:L-xylulose 1-phosphotransferase, EC 2.7.1.5
   ATP + L-Lyxulose → ADP + H+ + L-Xylulose 1-phosphate  (cytosol)
   Genes: bin21.fa_assembly.RAST.CDS.674 and bin21.fa_assembly.RAST.CDS.674_mRNA

13. D-Mannonate:NAD+ 5-oxidoreductase, EC 1.1.1.57
   NAD + D-Mannonate ⇌ NADH + H+ + D-Fructuronate  (cytosol)
   Genes: bin21.fa_assembly.RAST.CDS.1598_mRNA and bin21.fa_assembly.RAST.CDS.686 and bin21.fa_assembly.RAST.CDS.686_mRNA and bin21.fa_assembly.RAST.CDS.1598

14. D-glucuronate aldose-ketose-isomerase, EC 5.3.1.12
   Glucuronate ⇌ D-Fructuronate  (cytosol)
   Genes: bin21.fa_assembly.RAST.CDS.1596_mRNA and bin21.fa_assembly.RAST.CDS.1596

15. D-mannonate hydro-lyase, EC 4.2.1.8
   D-Mannonate → H2O + 2-keto-3-deoxygluconate  (cytosol)
   Genes: bin21.fa_assembly.RAST.CDS.687 and bin21.fa_assembly.RAST.CDS.687_mRNA

16. L-lyxose aldose-ketose-isomerase, EC 5.3.1.-
   L-Lyxulose ⇌ L-Lyxose  (cytosol)
   Genes: bin21.fa_assembly.RAST.CDS.673

Genes: bin21.fa_assembly.RAST.CDS.1062, bin21.fa_assembly.RAST.CDS.1062_mRNA, bin21.fa_assembly.RAST.CDS.685, bin21.fa_assembly.RAST.CDS.685_mRNA, bin21.fa_assembly.RAST.CDS.1689_mRNA, bin21.fa_assembly.RAST.CDS.1689, bin21.fa_assembly.RAST.CDS.1692, bin21.fa_assembly.RAST.CDS.1692_mRNA, bin21.fa_assembly.RAST.CDS.1476_mRNA, bin21.fa_assembly.RAST.CDS.1476, bin21.fa_assembly.RAST.CDS.1690_mRNA, bin21.fa_assembly.RAST.CDS.1690, bin21.fa_assembly.RAST.CDS.684, bin21.fa_assembly.RAST.CDS.1475, bin21.fa_assembly.RAST.CDS.1596_mRNA, bin21.fa_assembly.RAST.CDS.1596, bin21.fa_assembly.RAST.CDS.674, bin21.fa_assembly.RAST.CDS.674_mRNA, bin21.fa_assembly.RAST.CDS.1598_mRNA, bin21.fa_assembly.RAST.CDS.686, bin21.fa_assembly.RAST.CDS.686_mRNA, bin21.fa_assembly.RAST.CDS.1598, bin21.fa_assembly.RAST.CDS.687, bin21.fa_assembly.RAST.CDS.687_mRNA, bin21.fa_assembly.RAST.CDS.673

Subsystem: Pentose and glucuronate interconversions